Biosynthesis of secondary metabolites - Saccharomyces cerevisiae (budding yeast) (part 1 of 3)
KEGG pathway sce01110
Organism: Saccharomyces cerevisiae (budding yeast) (Eukaryotes > Fungi > Ascomycetes > Saccharomycetes)
Class: Pathway map

## Ergocalciferol biosynthesis, FPP => ergosterol/ergocalciferol (module M00102, complete in this genome)
Step 1: trans,trans-Farnesyl diphosphate <=> Presqualene diphosphate. 2 trans,trans-Farnesyl diphosphate <=> Diphosphate + Presqualene diphosphate (R00702, EC 2.5.1.21). Catalysed by farnesyl-diphosphate farnesyltransferase: ERG9 (YHR190W).
Step 2: Presqualene diphosphate <=> Squalene. Presqualene diphosphate + NADPH + H+ <=> Diphosphate + Squalene + NADP+ (R02872, EC 2.5.1.21). Catalysed by farnesyl-diphosphate farnesyltransferase: ERG9.
Step 3: Squalene <=> (S)-2,3-Epoxysqualene. Squalene + Oxygen + [Reduced NADPH---hemoprotein reductase] <=> (S)-2,3-Epoxysqualene + [Oxidized NADPH---hemoprotein reductase] + H2O (R02874, EC 1.14.14.17). Catalysed by squalene monooxygenase: ERG1 (YGR175C).
Step 4: (S)-2,3-Epoxysqualene <=> Lanosterol (R03199, EC 5.4.99.7). Catalysed by lanosterol synthase: ERG7 (YHR072W).
Step 5: Lanosterol <=> 4,4-Dimethyl-5alpha-cholesta-8,14,24-trien-3beta-ol. Lanosterol + 3 [Reduced NADPH---hemoprotein reductase] + 3 Oxygen <=> 4,4-Dimethyl-5alpha-cholesta-8,14,24-trien-3beta-ol + Formate + 3 [Oxidized NADPH---hemoprotein reductase] + 4 H2O (R05640, EC 1.14.14.154). Catalysed by sterol 14alpha-demethylase: ERG11 (YHR007C).
Step 6: 4,4-Dimethyl-5alpha-cholesta-8,14,24-trien-3beta-ol <=> 14-Demethyllanosterol. 14-Demethyllanosterol + NADP+ <=> 4,4-Dimethyl-5alpha-cholesta-8,14,24-trien-3beta-ol + NADPH + H+ (R05639, EC 1.3.1.70). Catalysed by Delta14-sterol reductase: ERG24 (YNL280C).
Step 7: 14-Demethyllanosterol <=> 4alpha-Methylzymosterol-4-carboxylate. 14-Demethyllanosterol + 6 Ferrocytochrome b5 + 3 Oxygen + 6 H+ <=> 4alpha-Methylzymosterol-4-carboxylate + 6 Ferricytochrome b5 + 4 H2O (R07509, EC 1.14.18.9). Catalysed by methylsterol monooxygenase: ERG25 (YGR060W).
Step 8: 4alpha-Methylzymosterol-4-carboxylate <=> 3-Keto-4-methylzymosterol. 4alpha-Methylzymosterol-4-carboxylate + NADP+ <=> 3-Keto-4-methylzymosterol + NADPH + H+ + CO2 (R07494, EC 1.1.1.170). Catalysed by sterol-4alpha-carboxylate 3-dehydrogenase (decarboxylating): ERG26 (YGL001C).
Step 9: 3-Keto-4-methylzymosterol <=> 4alpha-Methylzymosterol. 3-Keto-4-methylzymosterol + NADPH + H+ <=> 4alpha-Methylzymosterol + NADP+ (R07495, EC 1.1.1.270). Catalysed by 3-keto steroid reductase: ERG27 (YLR100W).
Step 10: 4alpha-Methylzymosterol <=> 4alpha-Carboxy-5alpha-cholesta-8,24-dien-3beta-ol. 4alpha-Methylzymosterol + 6 Ferrocytochrome b5 + 3 Oxygen + 6 H+ <=> 4alpha-Carboxy-5alpha-cholesta-8,24-dien-3beta-ol + 6 Ferricytochrome b5 + 4 H2O (R12403, EC 1.14.18.9). Catalysed by methylsterol monooxygenase: ERG25.
Step 11: 4alpha-Carboxy-5alpha-cholesta-8,24-dien-3beta-ol <=> Zymosterone. 4alpha-Carboxy-5alpha-cholesta-8,24-dien-3beta-ol + NADP+ <=> Zymosterone + NADPH + H+ + CO2 (R12404, EC 1.1.1.170). Catalysed by sterol-4alpha-carboxylate 3-dehydrogenase (decarboxylating): ERG26.
Step 12: Zymosterone <=> Zymosterol. Zymosterone + NADPH + H+ <=> Zymosterol + NADP+ (R12405, EC 1.1.1.270). Catalysed by 3-keto steroid reductase: ERG27.
Step 13: Zymosterol <=> Fecosterol. S-Adenosyl-L-methionine + Zymosterol <=> S-Adenosyl-L-homocysteine + Fecosterol (R04427, EC 2.1.1.41). Catalysed by sterol 24-C-methyltransferase: ERG6 (YML008C).
Step 14: Fecosterol <=> Episterol (R07497). Catalysed by C-8 sterol isomerase: ERG2 (YMR202W).
Step 15: Episterol <=> 5-Dehydroepisterol. Episterol + 2 Ferrocytochrome b5 + Oxygen + 2 H+ <=> 5-Dehydroepisterol + 2 Ferricytochrome b5 + 2 H2O (R07491, EC 1.14.19.20). Catalysed by Delta7-sterol 5-desaturase: ERG3 (YLR056W).
Step 16: 5-Dehydroepisterol <=> Ergosta-5,7,22,24(28)-tetraen-3beta-ol. 5-Dehydroepisterol + NADPH + H+ + Oxygen <=> Ergosta-5,7,22,24(28)-tetraen-3beta-ol + NADP+ + 2 H2O (R07506, EC 1.14.19.41). Catalysed by sterol 22-desaturase: ERG5 (YMR015C).
Step 17: Ergosta-5,7,22,24(28)-tetraen-3beta-ol <=> Ergosterol. Ergosterol + NADP+ <=> Ergosta-5,7,22,24(28)-tetraen-3beta-ol + NADPH + H+ (R05641, EC 1.3.1.71). Catalysed by Delta24(24(1))-sterol reductase: ERG4 (YGL012W).
Step 18: Ergosterol => Vitamin D2. Ergosterol + hn <=> Vitamin D2 (R03677). Non-enzymatic.

## Valine/isoleucine biosynthesis, pyruvate => valine / 2-oxobutanoate => isoleucine (module M00019, complete in this genome)
Step 1: Pyruvate <=> (S)-2-Acetolactate. (S)-2-Acetolactate + CO2 <=> 2 Pyruvate (R00226, EC 2.2.1.6). Catalysed by acetolactate synthase I/II/III large subunit: ILV2 (YMR108W); acetolactate synthase I/III small subunit: ILV6 (YCL009C).
Step 2: (S)-2-Acetolactate <=> 3-Hydroxy-3-methyl-2-oxobutanoic acid (R05071, EC 1.1.1.86). Catalysed by ketol-acid reductoisomerase: ILV5 (YLR355C).
Step 3: 3-Hydroxy-3-methyl-2-oxobutanoic acid <=> (R)-2,3-Dihydroxy-3-methylbutanoate. (R)-2,3-Dihydroxy-3-methylbutanoate + NADP+ <=> 3-Hydroxy-3-methyl-2-oxobutanoic acid + NADPH + H+ (R04440, EC 1.1.1.86). Catalysed by ketol-acid reductoisomerase: ILV5.
* Alternative to steps 2-3: (S)-2-Acetolactate => (R)-2,3-Dihydroxy-3-methylbutanoate. (R)-2,3-Dihydroxy-3-methylbutanoate + NADP+ <=> (S)-2-Acetolactate + NADPH + H+ (R04439, EC 1.1.1.86). Catalysed by ketol-acid reductoisomerase: ILV5.
Step 4: (R)-2,3-Dihydroxy-3-methylbutanoate <=> 3-Methyl-2-oxobutanoic acid. (R)-2,3-Dihydroxy-3-methylbutanoate <=> 3-Methyl-2-oxobutanoic acid + H2O (R04441, EC 4.2.1.9). Catalysed by dihydroxy-acid dehydratase: ILV3 (YJR016C).
Step 5: 3-Methyl-2-oxobutanoic acid <=> L-Valine. L-Valine + 2-Oxoglutarate <=> 3-Methyl-2-oxobutanoic acid + L-Glutamate (R01214, EC 2.6.1.42). Catalysed by branched-chain amino acid aminotransferase: BAT1 (YHR208W), BAT2 (YJR148W).
Step 6: New starting compound: 2-Oxobutanoate <=> (S)-2-Aceto-2-hydroxybutanoate. Pyruvate + 2-Oxobutanoate <=> (S)-2-Aceto-2-hydroxybutanoate + CO2 (R08648, EC 2.2.1.6). Catalysed by acetolactate synthase I/II/III large subunit: ILV2; acetolactate synthase I/III small subunit: ILV6.
Step 7: (S)-2-Aceto-2-hydroxybutanoate <=> (R)-3-Hydroxy-3-methyl-2-oxopentanoate (R05069, EC 1.1.1.86). Catalysed by ketol-acid reductoisomerase: ILV5.
Step 8: (R)-3-Hydroxy-3-methyl-2-oxopentanoate <=> (R)-2,3-Dihydroxy-3-methylpentanoate. (R)-2,3-Dihydroxy-3-methylpentanoate + NADP+ <=> (R)-3-Hydroxy-3-methyl-2-oxopentanoate + NADPH + H+ (R05068, EC 1.1.1.86). Catalysed by ketol-acid reductoisomerase: ILV5.
Step 9: (R)-2,3-Dihydroxy-3-methylpentanoate <=> (S)-3-Methyl-2-oxopentanoic acid. (R)-2,3-Dihydroxy-3-methylpentanoate <=> (S)-3-Methyl-2-oxopentanoic acid + H2O (R05070, EC 4.2.1.9). Catalysed by dihydroxy-acid dehydratase: ILV3.
Step 10: (S)-3-Methyl-2-oxopentanoic acid <=> L-Isoleucine. L-Isoleucine + 2-Oxoglutarate <=> (S)-3-Methyl-2-oxopentanoic acid + L-Glutamate (R02199, EC 2.6.1.42). Catalysed by branched-chain amino acid aminotransferase: BAT1, BAT2.

## Histidine biosynthesis, PRPP => histidine (module M00026, complete in this genome)
Step 1: 5-Phospho-alpha-D-ribose 1-diphosphate <=> 1-(5-Phospho-D-ribosyl)-ATP. 1-(5-Phospho-D-ribosyl)-ATP + Diphosphate <=> ATP + 5-Phospho-alpha-D-ribose 1-diphosphate (R01071, EC 2.4.2.17). Catalysed by ATP phosphoribosyltransferase: HIS1 (YER055C).
Step 2: 1-(5-Phospho-D-ribosyl)-ATP <=> Phosphoribosyl-AMP. 1-(5-Phospho-D-ribosyl)-ATP + H2O <=> Phosphoribosyl-AMP + Diphosphate (R04035, EC 3.6.1.31). Catalysed by phosphoribosyl-ATP pyrophosphohydrolase / phosphoribosyl-AMP cyclohydrolase / histidinol dehydrogenase: HIS4 (YCL030C).
Step 3: Phosphoribosyl-AMP <=> 5-(5-Phospho-D-ribosylaminoformimino)-1-(5-phosphoribosyl)-imidazole-4-carboxamide. Phosphoribosyl-AMP + H2O <=> 5-(5-Phospho-D-ribosylaminoformimino)-1-(5-phosphoribosyl)-imidazole-4-carboxamide (R04037, EC 3.5.4.19). Catalysed by phosphoribosyl-ATP pyrophosphohydrolase / phosphoribosyl-AMP cyclohydrolase / histidinol dehydrogenase: HIS4.
Step 4: 5-(5-Phospho-D-ribosylaminoformimino)-1-(5-phosphoribosyl)-imidazole-4-carboxamide <=> N-(5'-Phospho-D-1'-ribulosylformimino)-5-amino-1-(5''-phospho-D-ribosyl)-4-imidazolecarboxamide (R04640, EC 5.3.1.16). Catalysed by phosphoribosylformimino-5-aminoimidazole carboxamide ribotide isomerase: HIS6 (YIL020C).
Step 5: N-(5'-Phospho-D-1'-ribulosylformimino)-5-amino-1-(5''-phospho-D-ribosyl)-4-imidazolecarboxamide <=> D-erythro-1-(Imidazol-4-yl)glycerol 3-phosphate. N-(5'-Phospho-D-1'-ribulosylformimino)-5-amino-1-(5''-phospho-D-ribosyl)-4-imidazolecarboxamide + L-Glutamine <=> D-erythro-1-(Imidazol-4-yl)glycerol 3-phosphate + 1-(5'-Phosphoribosyl)-5-amino-4-imidazolecarboxamide + L-Glutamate (R04558, EC 4.3.2.10). Catalysed by imidazole glycerol-phosphate synthase: HIS7 (YBR248C).
Step 6: D-erythro-1-(Imidazol-4-yl)glycerol 3-phosphate <=> 3-(Imidazol-4-yl)-2-oxopropyl phosphate. D-erythro-1-(Imidazol-4-yl)glycerol 3-phosphate <=> 3-(Imidazol-4-yl)-2-oxopropyl phosphate + H2O (R03457, EC 4.2.1.19). Catalysed by imidazoleglycerol-phosphate dehydratase: HIS3 (YOR202W).
Step 7: 3-(Imidazol-4-yl)-2-oxopropyl phosphate <=> L-Histidinol phosphate. L-Histidinol phosphate + 2-Oxoglutarate <=> 3-(Imidazol-4-yl)-2-oxopropyl phosphate + L-Glutamate (R03243, EC 2.6.1.9). Catalysed by histidinol-phosphate aminotransferase: HIS5 (YIL116W).
Step 8: L-Histidinol phosphate <=> L-Histidinol. L-Histidinol phosphate + H2O <=> L-Histidinol + Orthophosphate (R03013, EC 3.1.3.15). Catalysed by histidinol-phosphatase (PHP family): HIS2 (YFR025C).
Step 9: L-Histidinol <=> L-Histidinal. L-Histidinol + NAD+ <=> L-Histidinal + NADH + H+ (R03012, EC 1.1.1.23). Catalysed by phosphoribosyl-ATP pyrophosphohydrolase / phosphoribosyl-AMP cyclohydrolase / histidinol dehydrogenase: HIS4.
Step 10: L-Histidinal <=> L-Histidine. L-Histidinal + H2O + NAD+ <=> L-Histidine + NADH + H+ (R01163, EC 1.1.1.23). Catalysed by phosphoribosyl-ATP pyrophosphohydrolase / phosphoribosyl-AMP cyclohydrolase / histidinol dehydrogenase: HIS4.

## Heme biosynthesis, animals and fungi, glycine => heme (module M00868, complete in this genome)
Step 1: Glycine <=> 5-Aminolevulinate. Succinyl-CoA + Glycine <=> 5-Aminolevulinate + CoA + CO2 (R00830, EC 2.3.1.37). Catalysed by 5-aminolevulinate synthase: HEM1 (YDR232W).
Step 2: 5-Aminolevulinate <=> Porphobilinogen. 2 5-Aminolevulinate <=> Porphobilinogen + 2 H2O (R00036, EC 4.2.1.24). Catalysed by porphobilinogen synthase: HEM2 (YGL040C).
Step 3: Porphobilinogen <=> Hydroxymethylbilane. 4 Porphobilinogen + H2O <=> Hydroxymethylbilane + 4 Ammonia (R00084, EC 2.5.1.61). Catalysed by hydroxymethylbilane synthase: HEM3 (YDL205C).
Step 4: Hydroxymethylbilane <=> Uroporphyrinogen III. Hydroxymethylbilane <=> Uroporphyrinogen III + H2O (R03165, EC 4.2.1.75). Catalysed by uroporphyrinogen-III synthase: HEM4 (YOR278W).
Step 5: Uroporphyrinogen III <=> Coproporphyrinogen III. Uroporphyrinogen III <=> Coproporphyrinogen III + 4 CO2 (R03197, EC 4.1.1.37). Catalysed by uroporphyrinogen decarboxylase: HEM12 (YDR047W).
Step 6: Coproporphyrinogen III <=> Protoporphyrinogen IX. Coproporphyrinogen III + Oxygen <=> Protoporphyrinogen IX + 2 CO2 + 2 H2O (R03220, EC 1.3.3.3). Catalysed by coproporphyrinogen III oxidase: HEM13 (YDR044W).
Step 7: Protoporphyrinogen IX <=> Protoporphyrin. Protoporphyrinogen IX + 3 Oxygen <=> Protoporphyrin + 3 Hydrogen peroxide (R03222, EC 1.3.3.4). Catalysed by protoporphyrinogen/coproporphyrinogen III oxidase: HEM14 (YER014W).
Step 8: Protoporphyrin <=> Heme. Protoporphyrin + Fe2+ <=> Heme + 2 H+ (R00310, EC 4.98.1.1). Catalysed by protoporphyrin/coproporphyrin ferrochelatase: HEM15 (YOR176W).

## Shikimate pathway, phosphoenolpyruvate + erythrose-4P => chorismate (module M00022, complete in this genome)
Step 1: Phosphoenolpyruvate + D-Erythrose 4-phosphate <=> 2-Dehydro-3-deoxy-D-arabino-heptonate 7-phosphate. Phosphoenolpyruvate + D-Erythrose 4-phosphate + H2O <=> 2-Dehydro-3-deoxy-D-arabino-heptonate 7-phosphate + Orthophosphate (R01826, EC 2.5.1.54). Catalysed by 3-deoxy-7-phosphoheptulonate synthase: ARO4 (YBR249C), ARO3 (YDR035W).
Step 2: 2-Dehydro-3-deoxy-D-arabino-heptonate 7-phosphate <=> 3-Dehydroquinate. 2-Dehydro-3-deoxy-D-arabino-heptonate 7-phosphate <=> 3-Dehydroquinate + Orthophosphate (R03083, EC 4.2.3.4). Catalysed by pentafunctional AROM polypeptide: ARO1 (YDR127W).
Step 3: 3-Dehydroquinate <=> 3-Dehydroshikimate. 3-Dehydroquinate <=> 3-Dehydroshikimate + H2O (R03084, EC 4.2.1.10). Catalysed by pentafunctional AROM polypeptide: ARO1.
Step 4: 3-Dehydroshikimate <=> Shikimate. Shikimate + NADP+ <=> 3-Dehydroshikimate + NADPH + H+ (R02413, EC 1.1.1.25). Catalysed by pentafunctional AROM polypeptide: ARO1.
Step 5: Shikimate <=> Shikimate 3-phosphate. ATP + Shikimate <=> ADP + Shikimate 3-phosphate (R02412, EC 2.7.1.71). Catalysed by pentafunctional AROM polypeptide: ARO1.
Step 6: Shikimate 3-phosphate <=> 5-O-(1-Carboxyvinyl)-3-phosphoshikimate. Phosphoenolpyruvate + Shikimate 3-phosphate <=> Orthophosphate + 5-O-(1-Carboxyvinyl)-3-phosphoshikimate (R03460, EC 2.5.1.19). Catalysed by pentafunctional AROM polypeptide: ARO1.
Step 7: 5-O-(1-Carboxyvinyl)-3-phosphoshikimate <=> Chorismate. 5-O-(1-Carboxyvinyl)-3-phosphoshikimate <=> Chorismate + Orthophosphate (R01714, EC 4.2.3.5). Catalysed by chorismate synthase: ARO2 (YGL148W).

## C5 isoprenoid biosynthesis, mevalonate pathway (module M00095, complete in this genome)
Step 1: Acetyl-CoA <=> Acetoacetyl-CoA. 2 Acetyl-CoA <=> CoA + Acetoacetyl-CoA (R00238, EC 2.3.1.16, 2.3.1.9). Catalysed by acetyl-CoA C-acetyltransferase: ERG10 (YPL028W); acetyl-CoA acyltransferase 1: POT1 (YIL160C).
Step 2: Acetoacetyl-CoA + Acetyl-CoA <=> (S)-3-Hydroxy-3-methylglutaryl-CoA. (S)-3-Hydroxy-3-methylglutaryl-CoA + CoA <=> Acetyl-CoA + H2O + Acetoacetyl-CoA (R01978, EC 2.3.3.10). Catalysed by hydroxymethylglutaryl-CoA synthase: ERG13 (YML126C).
Step 3: (S)-3-Hydroxy-3-methylglutaryl-CoA <=> (R)-Mevalonate. (R)-Mevalonate + CoA + 2 NADP+ <=> (S)-3-Hydroxy-3-methylglutaryl-CoA + 2 NADPH + 2 H+ (R02082, EC 1.1.1.34). Catalysed by hydroxymethylglutaryl-CoA reductase (NADPH): HMG2 (YLR450W), HMG1 (YML075C).
Step 4: (R)-Mevalonate <=> (R)-5-Phosphomevalonate. ATP + (R)-Mevalonate <=> ADP + (R)-5-Phosphomevalonate (R02245, EC 2.7.1.36). Catalysed by mevalonate kinase: ERG12 (YMR208W).
Step 5: (R)-5-Phosphomevalonate <=> (R)-5-Diphosphomevalonate. ATP + (R)-5-Phosphomevalonate <=> ADP + (R)-5-Diphosphomevalonate (R03245, EC 2.7.4.2). Catalysed by phosphomevalonate kinase: ERG8 (YMR220W).
Step 6: (R)-5-Diphosphomevalonate <=> Isopentenyl diphosphate. ATP + (R)-5-Diphosphomevalonate <=> ADP + Orthophosphate + Isopentenyl diphosphate + CO2 (R01121, EC 4.1.1.33). Catalysed by diphosphomevalonate decarboxylase: MVD1 (YNR043W).
Step 7: Isopentenyl diphosphate <=> Dimethylallyl diphosphate (R01123, EC 5.3.3.2). Catalysed by isopentenyl-diphosphate Delta-isomerase: IDI1 (YPL117C).

## Tryptophan biosynthesis, chorismate => tryptophan (module M00023, complete in this genome)
Step 1: Chorismate <=> Anthranilate. Chorismate + Ammonia <=> Anthranilate + Pyruvate + H2O (R00985, EC 4.1.3.27). Catalysed by anthranilate synthase / indole-3-glycerol phosphate synthase: TRP3 (YKL211C); anthranilate synthase component I: TRP2 (YER090W). Alternatively: Chorismate + L-Glutamine <=> Anthranilate + Pyruvate + L-Glutamate (R00986, EC 4.1.3.27). Catalysed by anthranilate synthase / indole-3-glycerol phosphate synthase: TRP3; anthranilate synthase component I: TRP2.
Step 2: Anthranilate <=> N-(5-Phospho-D-ribosyl)anthranilate. N-(5-Phospho-D-ribosyl)anthranilate + Diphosphate <=> Anthranilate + 5-Phospho-alpha-D-ribose 1-diphosphate (R01073, EC 2.4.2.18). Catalysed by anthranilate phosphoribosyltransferase: TRP4 (YDR354W).
Step 3: N-(5-Phospho-D-ribosyl)anthranilate <=> 1-(2-Carboxyphenylamino)-1-deoxy-D-ribulose 5-phosphate (R03509, EC 5.3.1.24). Catalysed by phosphoribosylanthranilate isomerase: TRP1 (YDR007W).
Step 4: 1-(2-Carboxyphenylamino)-1-deoxy-D-ribulose 5-phosphate <=> Indoleglycerol phosphate. 1-(2-Carboxyphenylamino)-1-deoxy-D-ribulose 5-phosphate <=> Indoleglycerol phosphate + CO2 + H2O (R03508, EC 4.1.1.48). Catalysed by anthranilate synthase / indole-3-glycerol phosphate synthase: TRP3.
Step 5: Indoleglycerol phosphate <=> L-Tryptophan. L-Serine + Indoleglycerol phosphate <=> L-Tryptophan + D-Glyceraldehyde 3-phosphate + H2O (R02722, EC 4.2.1.20). Catalysed by tryptophan synthase: TRP5 (YGL026C).

## Glyoxylate cycle (module M00012, complete in this genome)
Step 1: Acetyl-CoA + Oxaloacetate <=> Citrate. Citrate + CoA <=> Acetyl-CoA + H2O + Oxaloacetate (R00351, EC 2.3.3.1). Catalysed by citrate synthase: CIT2 (YCR005C), CIT1 (YNR001C), CIT3 (YPR001W).
Step 2: Citrate <=> cis-Aconitate. Citrate <=> cis-Aconitate + H2O (R01325, EC 4.2.1.3). Catalysed by aconitate hydratase: ACO1 (YLR304C).
Step 3: cis-Aconitate <=> Isocitrate. Isocitrate <=> cis-Aconitate + H2O (R01900, EC 4.2.1.3). Catalysed by aconitate hydratase: ACO1.
Step 4: Isocitrate <=> Glyoxylate. Isocitrate <=> Succinate + Glyoxylate (R00479, EC 4.1.3.1). Catalysed by isocitrate/methylisocitrate lyase: ICL1 (YER065C), ICL2 (YPR006C).
Step 5: Acetyl-CoA + Glyoxylate <=> (S)-Malate. (S)-Malate + CoA <=> Acetyl-CoA + H2O + Glyoxylate (R00472, EC 2.3.3.9). Catalysed by malate synthase: DAL7 (YIR031C), MLS1 (YNL117W).
Step 6: (S)-Malate <=> Oxaloacetate. (S)-Malate + NAD+ <=> Oxaloacetate + NADH + H+ (R00342, EC 1.1.1.37). Catalysed by malate dehydrogenase: MDH3 (YDL078C), MDH1 (YKL085W), MDH2 (YOL126C).

## Threonine biosynthesis, aspartate => homoserine => threonine (module M00018, complete in this genome)
Step 1: L-Aspartate <=> 4-Phospho-L-aspartate. ATP + L-Aspartate <=> ADP + 4-Phospho-L-aspartate (R00480, EC 2.7.2.4). Catalysed by aspartate kinase: HOM3 (YER052C).
Step 2: 4-Phospho-L-aspartate <=> L-Aspartate 4-semialdehyde. L-Aspartate 4-semialdehyde + Orthophosphate + NADP+ <=> 4-Phospho-L-aspartate + NADPH + H+ (R02291, EC 1.2.1.11). Catalysed by aspartate-semialdehyde dehydrogenase: HOM2 (YDR158W).
Step 3: L-Aspartate 4-semialdehyde <=> L-Homoserine. L-Homoserine + NAD+ <=> L-Aspartate 4-semialdehyde + NADH + H+ (R01773, EC 1.1.1.3). Catalysed by homoserine dehydrogenase: HOM6 (YJR139C). Alternatively: L-Homoserine + NADP+ <=> L-Aspartate 4-semialdehyde + NADPH + H+ (R01775, EC 1.1.1.3). Catalysed by homoserine dehydrogenase: HOM6.
Step 4: L-Homoserine <=> O-Phospho-L-homoserine. ATP + L-Homoserine <=> ADP + O-Phospho-L-homoserine (R01771, EC 2.7.1.39). Catalysed by homoserine kinase: THR1 (YHR025W).
Step 5: O-Phospho-L-homoserine <=> L-Threonine. O-Phospho-L-homoserine + H2O <=> L-Threonine + Orthophosphate (R01466, EC 4.2.3.1). Catalysed by threonine synthase: THR4 (YCR053W).

## Leucine biosynthesis, 2-oxoisovalerate => 2-oxoisocaproate (module M00432, complete in this genome)
Step 1: 3-Methyl-2-oxobutanoic acid + Acetyl-CoA <=> alpha-Isopropylmalate. alpha-Isopropylmalate + CoA <=> Acetyl-CoA + 3-Methyl-2-oxobutanoic acid + H2O (R01213, EC 2.3.3.13). Catalysed by 2-isopropylmalate synthase: LEU4 (YNL104C), LEU9 (YOR108W).
Step 2: alpha-Isopropylmalate <=> (2R,3S)-3-Isopropylmalate. alpha-Isopropylmalate <=> 2-Isopropylmaleate + H2O (R03968, EC 4.2.1.33). Catalysed by 3-isopropylmalate dehydratase: LEU1 (YGL009C). Then: (2R,3S)-3-Isopropylmalate <=> 2-Isopropylmaleate + H2O (R04001, EC 4.2.1.33). Catalysed by 3-isopropylmalate dehydratase: LEU1.
Step 3: (2R,3S)-3-Isopropylmalate => 4-Methyl-2-oxopentanoate. (2R,3S)-3-Isopropylmalate + NAD+ <=> (2S)-2-Isopropyl-3-oxosuccinate + NADH + H+ (R04426, EC 1.1.1.85). Catalysed by 3-isopropylmalate dehydrogenase: LEU2 (YCL018W). Then: 4-Methyl-2-oxopentanoate + CO2 <=> (2S)-2-Isopropyl-3-oxosuccinate (R01652). Non-enzymatic.

## Phenylalanine biosynthesis, chorismate => phenylpyruvate => phenylalanine (module M00024, complete in this genome)
Step 1: Chorismate <=> Prephenate (R01715, EC 5.4.99.5). Catalysed by chorismate mutase: ARO7 (YPR060C).
Step 2: Prephenate <=> Phenylpyruvate. Prephenate <=> Phenylpyruvate + H2O + CO2 (R01373, EC 4.2.1.51). Catalysed by prephenate dehydratase: PHA2 (YNL316C).
Step 3: Phenylpyruvate <=> L-Phenylalanine. L-Phenylalanine + 2-Oxoglutarate <=> Phenylpyruvate + L-Glutamate (R00694, EC 2.6.1.1, 2.6.1.5, 2.6.1.57, 2.6.1.9). Catalysed by histidinol-phosphate aminotransferase: HIS5; aromatic amino acid aminotransferase I / 2-aminoadipate transaminase: ARO8 (YGL202W); aromatic amino acid aminotransferase II: ARO9 (YHR137W); aspartate aminotransferase, cytoplasmic: AAT2 (YLR027C); aspartate aminotransferase, mitochondrial: AAT1 (YKL106W).

## C10-C20 isoprenoid biosynthesis, non-plant eukaryotes (module M00367, complete in this genome)
Step 1: Dimethylallyl diphosphate + Isopentenyl diphosphate <=> Geranyl diphosphate. Dimethylallyl diphosphate + Isopentenyl diphosphate <=> Diphosphate + Geranyl diphosphate (R01658, EC 2.5.1.1). Catalysed by farnesyl diphosphate synthase: ERG20 (YJL167W); geranylgeranyl diphosphate synthase, type III: BTS1 (YPL069C).
Step 2: Geranyl diphosphate + Isopentenyl diphosphate <=> trans,trans-Farnesyl diphosphate. Geranyl diphosphate + Isopentenyl diphosphate <=> Diphosphate + trans,trans-Farnesyl diphosphate (R02003, EC 2.5.1.10). Catalysed by farnesyl diphosphate synthase: ERG20; geranylgeranyl diphosphate synthase, type III: BTS1.
Step 3: trans,trans-Farnesyl diphosphate + Isopentenyl diphosphate <=> Geranylgeranyl diphosphate. trans,trans-Farnesyl diphosphate + Isopentenyl diphosphate <=> Diphosphate + Geranylgeranyl diphosphate (R02061, EC 2.5.1.29). Catalysed by geranylgeranyl diphosphate synthase, type III: BTS1.

## Photorespiration (module M00532, partly present)
Step 1: D-Ribulose 1,5-bisphosphate <=> 2-Phosphoglycolate + 3-Phospho-D-glycerate. Reaction R03140. No gene is listed for this step.
Step 2: 2-Phosphoglycolate <=> Glycolate. Reaction R01334. No gene is listed for this step.
Step 3: Glycolate + Oxygen <=> Glyoxylate + Hydrogen peroxide. Reaction R00475. No gene is listed for this step.
Step 4: Hydrogen peroxide <=> Oxygen. 2 Hydrogen peroxide <=> Oxygen + 2 H2O (R00009, EC 1.11.1.6). Catalysed by catalase: CTA1 (YDR256C), CTT1 (YGR088W).
Step 5: From the product of step 3: Glyoxylate + L-Glutamate <=> 2-Oxoglutarate + Glycine. Glycine + 2-Oxoglutarate <=> Glyoxylate + L-Glutamate (R00372, EC 2.6.1.44). Catalysed by alanine-glyoxylate transaminase / serine-glyoxylate transaminase / serine-pyruvate transaminase: AGX1 (YFL030W).
* Alternative to step 5: Glyoxylate => Glycine. L-Alanine + Glyoxylate <=> Pyruvate + Glycine (R00369, EC 2.6.1.44). Catalysed by alanine-glyoxylate transaminase / serine-glyoxylate transaminase / serine-pyruvate transaminase: AGX1.
Step 6: Glycine <=> L-Serine. 5,10-Methylenetetrahydrofolate + Glycine + H2O <=> Tetrahydrofolate + L-Serine (R00945, EC 2.1.2.1). Catalysed by glycine hydroxymethyltransferase: SHM1 (YBR263W), SHM2 (YLR058C).
Step 7: L-Serine + Glyoxylate <=> Hydroxypyruvate + Glycine (R00588, EC 2.6.1.45). Catalysed by alanine-glyoxylate transaminase / serine-glyoxylate transaminase / serine-pyruvate transaminase: AGX1.
Step 8: Hydroxypyruvate <=> D-Glycerate. D-Glycerate + NAD+ <=> Hydroxypyruvate + NADH + H+ (R01388, EC 1.1.1.26). Catalysed by glyoxylate reductase: GOR1 (YNL274C).
Step 9: D-Glycerate <=> 3-Phospho-D-glycerate. ATP + D-Glycerate <=> ADP + 3-Phospho-D-glycerate (R01514, EC 2.7.1.31). Catalysed by D-glycerate 3-kinase: TDA10 (YGR205W).
Step 10: From the product of step 7: Glycine <=> Ammonia. Glycine + Tetrahydrofolate + NAD+ <=> 5,10-Methylenetetrahydrofolate + Ammonia + CO2 + NADH + H+ (R01221, EC 1.4.1.27). Catalysed by glycine cleavage system P protein (glycine dehydrogenase): GCV2 (YMR189W); dihydrolipoyl dehydrogenase: LPD1 (YFL018C); glycine cleavage system T protein (aminomethyltransferase): GCV1 (YDR019C); glycine cleavage system H protein: GCV3 (YAL044C).

## Riboflavin biosynthesis, plants and bacteria, GTP => riboflavin/FMN/FAD (module M00125, partly present)
Step 1: GTP <=> 2,5-Diamino-6-(5-phospho-D-ribosylamino)pyrimidin-4(3H)-one. GTP + 4 H2O <=> Formate + 2,5-Diamino-6-(5-phospho-D-ribosylamino)pyrimidin-4(3H)-one + 2 Orthophosphate (R00425, EC 3.5.4.25). Catalysed by GTP cyclohydrolase II: RIB1 (YBL033C).
Step 2: 2,5-Diamino-6-(5-phospho-D-ribosylamino)pyrimidin-4(3H)-one <=> 5-Amino-6-(5'-phosphoribosylamino)uracil. Reaction R03459. No gene is listed for this step.
Step 3: 5-Amino-6-(5'-phosphoribosylamino)uracil <=> 5-Amino-6-(5'-phospho-D-ribitylamino)uracil. Reaction R03458. No gene is listed for this step.
Step 4: 5-Amino-6-(5'-phospho-D-ribitylamino)uracil <=> 5-Amino-6-(1-D-ribitylamino)uracil. Reaction R07280. No gene is listed for this step.
Step 5: New starting compound: D-Ribulose 5-phosphate <=> L-3,4-Dihydroxybutan-2-one 4-phosphate. D-Ribulose 5-phosphate <=> L-3,4-Dihydroxybutan-2-one 4-phosphate + Formate (R07281, EC 4.1.99.12). Catalysed by 3,4-dihydroxy 2-butanone 4-phosphate synthase: RIB3 (YDR487C).
Step 6: 5-Amino-6-(1-D-ribitylamino)uracil + L-3,4-Dihydroxybutan-2-one 4-phosphate <=> 6,7-Dimethyl-8-(D-ribityl)lumazine. 5-Amino-6-(1-D-ribitylamino)uracil + L-3,4-Dihydroxybutan-2-one 4-phosphate <=> 6,7-Dimethyl-8-(D-ribityl)lumazine + 2 H2O + Orthophosphate (R04457, EC 2.5.1.78). Catalysed by 6,7-dimethyl-8-ribityllumazine synthase: RIB4 (YOL143C).
Step 7: 6,7-Dimethyl-8-(D-ribityl)lumazine <=> Riboflavin. 2 6,7-Dimethyl-8-(D-ribityl)lumazine <=> Riboflavin + 5-Amino-6-(1-D-ribitylamino)uracil (R00066, EC 2.5.1.9). Catalysed by riboflavin synthase: RIB5 (YBR256C).
Step 8: Riboflavin <=> FMN. ATP + Riboflavin <=> ADP + FMN (R00549, EC 2.7.1.26). Catalysed by riboflavin kinase: FMN1 (YDR236C).
Step 9: FMN <=> FAD. ATP + FMN <=> Diphosphate + FAD (R00161, EC 2.7.7.2). Catalysed by FAD synthetase: FAD1 (YDL045C).

## Siroheme biosynthesis, glutamyl-tRNA => siroheme (module M00846, partly present)
Step 1: L-Glutamyl-tRNA(Glu) <=> (S)-4-Amino-5-oxopentanoate. Reaction R04109. No gene is listed for this step.
Step 2: (S)-4-Amino-5-oxopentanoate <=> 5-Aminolevulinate. Reaction R02272. No gene is listed for this step.
Step 3: 5-Aminolevulinate <=> Porphobilinogen. Reaction R00036 (HEM2), as in step 2 of module M00868.
Step 4: Porphobilinogen <=> Hydroxymethylbilane. Reaction R00084 (HEM3), as in step 3 of module M00868.
Step 5: Hydroxymethylbilane <=> Uroporphyrinogen III. Reaction R03165 (HEM4), as in step 4 of module M00868.
Step 6: Uroporphyrinogen III <=> Precorrin 2. 2 S-Adenosyl-L-methionine + Uroporphyrinogen III <=> 2 S-Adenosyl-L-homocysteine + Precorrin 2 (R03194, EC 2.1.1.107). Catalysed by uroporphyrin-III C-methyltransferase: MET1 (YKR069W).
Step 7: Precorrin 2 <=> Sirohydrochlorin. Precorrin 2 + NAD+ <=> Sirohydrochlorin + NADH + H+ (R03947, EC 1.3.1.76). Catalysed by precorrin-2 dehydrogenase / sirohydrochlorin ferrochelatase: MET8 (YBR213W).
Step 8: Sirohydrochlorin <=> Siroheme. Siroheme + 2 H+ <=> Fe2+ + Sirohydrochlorin (R02864, EC 4.99.1.4). Catalysed by precorrin-2 dehydrogenase / sirohydrochlorin ferrochelatase: MET8.

## Pantothenate biosynthesis, valine/L-aspartate => pantothenate (module M00119, partly present)
Step 1: L-Valine <=> 3-Methyl-2-oxobutanoic acid. Reaction R01214 (BAT1, BAT2), as in step 5 of module M00019.
Step 2: 3-Methyl-2-oxobutanoic acid <=> 2-Dehydropantoate. 5,10-Methylenetetrahydrofolate + 3-Methyl-2-oxobutanoic acid + H2O <=> Tetrahydrofolate + 2-Dehydropantoate (R01226, EC 2.1.2.11). Catalysed by 3-methyl-2-oxobutanoate hydroxymethyltransferase: ECM31 (YBR176W).
Step 3: 2-Dehydropantoate <=> (R)-Pantoate. (R)-Pantoate + NADP+ <=> 2-Dehydropantoate + NADPH + H+ (R02472, EC 1.1.1.169). Catalysed by 2-dehydropantoate 2-reductase: PAN5 (YHR063C).
Step 4: New starting compound: L-Aspartate <=> beta-Alanine. L-Aspartate <=> beta-Alanine + CO2 (R00489, EC 4.1.1.15). Catalysed by glutamate decarboxylase: GAD1 (YMR250W).
